Choline and Betaine Uptake and Betaine Biosynthesis in Burkholderia cepacia
Subsystem of Burkholderia_cepacia_R1808_SEED_model (yw595/SEED), a genome-scale metabolic model of Burkholderia cepacia. It holds 3 reactions and 2 genes.

- H2O + NADP + Betaine aldehyde <=> NADPH + 2 H+ + BET in the cytosol. p-Cumic alcohol:NADP+ oxidoreductase (EC 1.2.1.8), encoded by peg.1562.
- H2O + NAD + Betaine aldehyde <=> NADH + 2 H+ + BET in the cytosol. p-cumic alcohol:NAD+ oxidoreductase (EC 1.2.1.8), encoded by peg.1562.
- H2O + Choline sulfate => Sulfate + H+ + Choline in the cytosol. Choline sulfate sulfohydrolase (EC 3.1.6.6), encoded by peg.1543.

Genes: peg.1562, peg.1543